R_intestinalis_L182 (cumbof/muODE): amygdalin and prunasin degradation
Organism: an organism or community that the file does not name
3 reactions and 1 gene.

1. (R)-Prunasin beta-D-glucohydrolase (rxn01860_c0), EC 3.2.1.118
   H2O + (R)-Prunasin -> D-Glucose + Mandelonitrile  (cytosol)
   Genes: LR027880_1_3841

2. (R)-Prunasin beta-D-glucohydrolase (rxn15342_c0), EC 3.2.1.118
   H2O + (R)-Prunasin -> beta-D-Glucose + Mandelonitrile  (cytosol)
   Genes: LR027880_1_3841

3. (R)-Prunasin beta-D-glucohydrolase (rxn15343_c0), EC 3.2.1.118
   H2O + (R)-Prunasin -> Mandelonitrile + ALPHA-D-GLUCOSE  (cytosol)
   Genes: LR027880_1_3841